One subsystem of 322505.0 (lanl/friendlyNets), a genome-scale metabolic model of Sharpea azabuensis: 9 reactions and 3 genes.
The model file names no subsystems; reactions are grouped by the subsystem or pathway that their identifiers have in BiGG, VMH, KEGG or MetaCyc, so a group may be only a fragment of its pathway.

reaction | equation | compartment | EC | gene rule | PMID
rxn41452_c0 | S-Adenosyl-L-methionine + Malonyl-acyl-carrierprotein- → S-Adenosyl-homocysteine + Malonyl-acp-methyl-ester | cytosol | 2.1.1.197 | - | -
3-oxo-glutaryl-[acp] methyl ester synthase | Malonyl-acp-methyl-ester + Malonyl-acyl-carrierprotein- ⇌ CO2 + ACP + 3-Ketoglutaryl-ACP-methyl-ester | cytosol | - | SFE20577.1 | -
3-oxo-glutaryl-[acp] methyl ester reductase | 3-Ketoglutaryl-ACP-methyl-ester + NADPH + H+ ⇌ 3-Hydroxyglutaryl-ACP-methyl-ester + NADP | cytosol | 1.1.1.100 | SFE20548.1 | -
RXN-11477 | 3-Hydroxyglutaryl-ACP-methyl-ester → Enoylglutaryl-ACP-methyl-esters + H2O | cytosol | 4.2.1.59 | SFE20610.1 | -
RXN-11478 | NADPH + H+ + Enoylglutaryl-ACP-methyl-esters → Glutaryl-ACP-methyl-esters + NADP | cytosol | 1.3.1.10 | - | -
RXN-11479 | Malonyl-acyl-carrierprotein- + Glutaryl-ACP-methyl-esters → CO2 + ACP + 3-Ketopimeloyl-ACP-methyl-esters | cytosol | 2.3.1.41 | - | -
3-oxo-pimeloyl-[acp] methyl ester reductase | 3-Ketopimeloyl-ACP-methyl-esters + NADPH + H+ ⇌ NADP + 3-hydroxypimeloyl-ACP-methyl-esters | cytosol | 1.1.1.100 | SFE20548.1 | -
RXN-11481 | 3-hydroxypimeloyl-ACP-methyl-esters → Enoylpimeloyl-ACP-methyl-esters + H2O | cytosol | 4.2.1.59 | SFE20610.1 | -
RXN-11482 | NADPH + H+ + Enoylpimeloyl-ACP-methyl-esters → NADP + O-[S-(6-methoxycarbonylhexanoyl)pantetheine-4'-phosphoryl]-L-serine(1-) residue | cytosol | 1.3.1.10 | - | -

Genes: SFE20548.1, SFE20610.1, SFE20577.1

Subsystem: biotin biosynthesis I